# Phosphatidylcholine Biosynthesis PC(18:3(6Z,9Z,12Z)/20:4(5Z,8Z,11Z,14Z)) (SMP0086976, PW087995)

Organism: Rattus norvegicus
Category: Metabolic

## Summary
Phosphatidylcholines (PC) are a class of phospholipids that incorporate a phosphocholine headgroup into a diacylglycerol backbone. They are the most abundant phospholipid in eukaryotic cell membranes and has both structural and signalling roles. In eukaryotes, there exist two phosphatidylcholine biosynthesis pathways: the Kennedy pathway and the methylation pathway. The Kennedy pathway begins with the direct phosphorylation of free choline into phosphocholine followed by conversion into CDP-choline and subsequently phosphatidylcholine. It is the major synthesis route in animals. The methylation pathway involves the 3 successive methylations of phosphatidylethanolamine to form phosphatidylcholine. The first reaction of the Kennedy pathway involves the cytosol-localized enzyme choline/ethanolamine kinase catalyzing the conversion of choline into phosphocholine. Second, choline-phosphate cytidylyltransferase, localized to the endoplasmic reticulum membrane, catalyzes the conversion of phosphocholine to CDP-choline. Last, choline/ethanolaminephosphotransferase catalyzes phosphatidylcholine biosynthesis from CDP-choline. It requires either magnesium or manganese ions as cofactors. A parallel Kennedy pathway forms phosphatidylethanolamine from ethanolamine - the only difference being a different enzyme, ethanolamine-phosphate cytidylyltransferase, catalyzing the second step. Phosphatidylethanolamine is also synthesized from phosphatidylserine in the mitochondrial membrane by phosphatidylserine decarboxylase. Phosphatidylethanolamine funnels into the methylation pathway in which phosphatidylethanolamine N-methyltransferase (PEMT) then catalyzes three sequential N-methylation steps to convert phosphatidylethanolamine to phosphatidylcholine. PEMT uses S-adenosyl-L-methionine as a methyl donor.

## Steps
1. PS(18:3(6Z,9Z,12Z)/20:4(5Z,8Z,11Z,14Z)) => Carbon dioxide + PE(18:3(6Z,9Z,12Z)/20:4(5Z,8Z,11Z,14Z)); catalysed by Phosphatidylserine decarboxylase proenzyme, mitochondrial (Pisd)
2. Transport: PE(18:3(6Z,9Z,12Z)/20:4(5Z,8Z,11Z,14Z)) [Mitochondrial Inner Membrane] => PE(18:3(6Z,9Z,12Z)/20:4(5Z,8Z,11Z,14Z)) [Mitochondrial membrane]
3. Transport: PE(18:3(6Z,9Z,12Z)/20:4(5Z,8Z,11Z,14Z)) [Endoplasmic Reticulum Membrane] => PE(18:3(6Z,9Z,12Z)/20:4(5Z,8Z,11Z,14Z)) [Mitochondrial membrane]
4. PE(18:3(6Z,9Z,12Z)/20:4(5Z,8Z,11Z,14Z)) + S-Adenosylmethionine => S-Adenosylhomocysteine + PE-NMe(18:3(6Z,9Z,12Z)/20:4(5Z,8Z,11Z,14Z)); catalysed by Phosphatidylethanolamine N-methyltransferase (Pemt)
5. PE-NMe(18:3(6Z,9Z,12Z)/20:4(5Z,8Z,11Z,14Z)) + S-Adenosylmethionine => S-Adenosylhomocysteine + PE-NMe2(18:3(6Z,9Z,12Z)/20:4(5Z,8Z,11Z,14Z)); catalysed by Phosphatidylethanolamine N-methyltransferase (Pemt); EC 2.1.1.71
6. PE-NMe2(18:3(6Z,9Z,12Z)/20:4(5Z,8Z,11Z,14Z)) + S-Adenosylmethionine => S-Adenosylhomocysteine + PC(18:3(6Z,9Z,12Z)/20:4(5Z,8Z,11Z,14Z)); catalysed by Phosphatidylethanolamine N-methyltransferase (Pemt); EC 2.1.1.71
7. Transport: PC(18:3(6Z,9Z,12Z)/20:4(5Z,8Z,11Z,14Z)) [Endoplasmic Reticulum Membrane] => PC(18:3(6Z,9Z,12Z)/20:4(5Z,8Z,11Z,14Z)) [Mitochondrial membrane]
8. Ethanolamine + Adenosine triphosphate => Adenosine diphosphate + Hydrogen Ion + O-Phosphoethanolamine; catalysed by Choline/ethanolamine kinase (Chka); EC 2.7.1.82
9. Cytidine triphosphate + O-Phosphoethanolamine => CDP-Ethanolamine + Pyrophosphate; catalysed by Ethanolamine-phosphate cytidylyltransferase (Pcyt2); EC 2.7.7.14
10. CDP-Ethanolamine + DG(18:3(6Z,9Z,12Z)/20:4(5Z,8Z,11Z,14Z)/0:0) => Cytidine monophosphate + PE(18:3(6Z,9Z,12Z)/20:4(5Z,8Z,11Z,14Z)); catalysed by Cholinephosphotransferase 1 (Chpt1)
11. Choline + Adenosine triphosphate => Adenosine diphosphate + Phosphorylcholine; catalysed by Choline/ethanolamine kinase (Chka)
12. Cytidine triphosphate + Phosphorylcholine => CDP-Choline + Pyrophosphate; catalysed by Choline-phosphate cytidylyltransferase (Pcyt1a); EC 2.7.7.15
13. CDP-Choline + DG(18:3(6Z,9Z,12Z)/20:4(5Z,8Z,11Z,14Z)/0:0) => Cytidine monophosphate + Hydrogen Ion + PC(18:3(6Z,9Z,12Z)/20:4(5Z,8Z,11Z,14Z)); catalysed by Cholinephosphotransferase 1 (Chpt1)

## Proteins
Phosphatidylethanolamine N-methyltransferase (Pemt, Q08388); Phosphatidylserine decarboxylase proenzyme, mitochondrial (Pisd, D3ZAW2); Choline-phosphate cytidylyltransferase A (Pcyt1a, P19836); Ethanolamine-phosphate cytidylyltransferase (Pcyt2, O88637); Choline kinase alpha (Chka, Q01134); Cholinephosphotransferase 1 (Chpt1, Q66H21)

## Metabolites
Adenosine diphosphate; Adenosine triphosphate; CDP-Choline; CDP-Ethanolamine; Carbon dioxide; Choline; Cytidine monophosphate; Cytidine triphosphate; DG(18:3(6Z,9Z,12Z)/20:4(5Z,8Z,11Z,14Z)/0:0); Ethanolamine; Hydrogen Ion; O-Phosphoethanolamine; PC(18:3(6Z,9Z,12Z)/20:4(5Z,8Z,11Z,14Z)); PE(18:3(6Z,9Z,12Z)/20:4(5Z,8Z,11Z,14Z)); PE-NMe(18:3(6Z,9Z,12Z)/20:4(5Z,8Z,11Z,14Z)); PE-NMe2(18:3(6Z,9Z,12Z)/20:4(5Z,8Z,11Z,14Z)); PS(18:3(6Z,9Z,12Z)/20:4(5Z,8Z,11Z,14Z)); Phosphorylcholine; Pyrophosphate; S-Adenosylhomocysteine; S-Adenosylmethionine